Beta-alanine metabolism in Escherichia coli 174900
Subsystem of AGORA2 Escherichia coli 174900, a genome-scale metabolic model of Escherichia coli 174900, version 2.01. It holds 8 reactions and 17 genes.

reaction | equation | compartment | EC | gene rule | PMID
ABUTD: Aminobutyraldehyde Dehydrogenase | 4-Aminobutanal + Water + Nicotinamide adenine dinucleotide → 4-Aminobutanoate + 2 proton + Nicotinamide adenine dinucleotide - reduced | cytosol | 1.2.1.-, 1.2.1.19, 1.2.1.3 | (WP_001075690.1 or WP_000153502.1 or WP_000115948.1) or EC174900_RS09140 or (WP_000799956.1 or EC174900_RS19845 or WP_001289165.1) or EC174900_RS09005 | -
ABUTR: 4-Aminobutyraldehyde:nad[c]+ oxidoreductase | 4-Aminobutanal + Water + Nicotinamide adenine dinucleotide phosphate ⇌ 4-Aminobutanoate + 2 proton + Nicotinamide adenine dinucleotide phosphate - reduced | cytosol | 1.2.1.3 | WP_001075690.1 or WP_000115948.1 or WP_000153502.1 | -
ASP1DC: Aspartate 1-Decarboxylase | L-aspartate + proton → beta-alanine + Carbon dioxide | cytosol | 4.1.1.11, 4.1.1.15 | 1116003.3.382.peg | -
BAMHH: beta-Alanyl-N(pai)-methyl-L-histidine hydrolase | Anserine + Water ⇌ 3-Methylhistidine + beta-alanine | cytosol | - | WP_000444574.1 | -
CEBALAOR: N-(D-1-carboxyethyl)-beta-alanine:NAD+ oxidoreductase(beta-alanine-forming) | beta-Alanopine + Water + Nicotinamide adenine dinucleotide ⇌ beta-alanine + proton + Nicotinamide adenine dinucleotide - reduced + Pyruvate | cytosol | - | EC174900_RS01575 or WP_000624375.1 | -
NABALAAH: N-Acetyl-beta-alanine amidohydrolase | Water + N-Acetyl-beta-alanine ⇌ Acetate + beta-alanine | cytosol | - | WP_000271156.1 or WP_001326138.1 or EC174900_RS04755 | -
BACOAAL: beta-Alanyl-CoA cmmonia-lyase | beta-Alanyl-CoA ⇌ proton + Ammonium + acryloyl-CoA(4-) | cytosol | - | WP_001230081.1 or EC174900_RS22805 | -
BAMPPALDOX: Beta-Aminopropion Aldehyde:NAD+ Oxidoreductase | beta-Aminopropion aldehyde + Water + Nicotinamide adenine dinucleotide → beta-alanine + 2 proton + Nicotinamide adenine dinucleotide - reduced | cytosol | - | (WP_001075690.1 or WP_000153502.1 or WP_000115948.1) or EC174900_RS09005 | -